A KEGG organism pathway
Organism: Arthrobacter sp. 7749 (Prokaryotes > Bacteria > Actinomycetota > Arthrobacter) (part 6 of 7)
Derived from the reference map by orthology, which does not show that the pathway is active here.

Further reactions
  P1,P4-Bis(5'-adenosyl)tetraphosphate <=> ADP. ADP + ATP <=> Orthophosphate + P1,P4-Bis(5'-adenosyl)tetraphosphate (R00126, EC 2.7.7.53). Catalysed by ATP adenylyltransferase: CGQ24_09560.
  ATP <=> 3',5'-Cyclic AMP. ATP <=> 3',5'-Cyclic AMP + Diphosphate (R00089, EC 4.6.1.1). Catalysed by adenylate cyclase: CGQ24_14875.
  dATP <=> dADP. dATP + Pyruvate <=> dADP + Phosphoenolpyruvate (R01138, EC 2.7.1.40). Catalysed by pyruvate kinase: pyk.
  dADP <=> dAMP. ATP + dAMP <=> ADP + dADP (R01547, EC 2.7.4.3). Catalysed by adenylate kinase: CGQ24_06710.
  dAMP <=> Deoxyadenosine. dAMP + H2O <=> Deoxyadenosine + Orthophosphate (R02088, EC 3.1.3.5). Catalysed by 5'-nucleotidase: CGQ24_18080.
  Deoxyadenosine <=> Deoxyinosine. Deoxyadenosine + H2O <=> Deoxyinosine + Ammonia (R02556, EC 3.5.4.4). Catalysed by adenosine deaminase: CGQ24_15450.
  Deoxyadenosine <=> Adenine. Deoxyadenosine + Orthophosphate <=> Adenine + 2-Deoxy-D-ribose 1-phosphate (R02557, EC 2.4.2.1). Catalysed by purine-nucleoside phosphorylase: CGQ24_15015.
  Dimethyl sulfone <=> Methanesulfonic acid. Dimethyl sulfone + 2 Reduced FMN + 2 Oxygen <=> Methanesulfonic acid + Formaldehyde + 2 FMN + 2 H2O (R10203, EC 1.14.14.35). Catalysed by dimethylsulfone monooxygenase: sfnG (CGQ24_17975).
  Methanesulfonic acid <=> Sulfite. Methanesulfonic acid + Reduced FMN + Oxygen <=> FMN + Sulfite + H2O + Formaldehyde (R10206, EC 1.14.14.34, 1.14.14.5). Catalysed by FMN reductase: CGQ24_15900.
  Cob(I)yrinate a,c diamide <=> Adenosyl cobyrinate a,c diamide. Cob(I)yrinate a,c diamide + ATP <=> Adenosyl cobyrinate a,c diamide + Triphosphate (R05220, EC 2.5.1.17). Catalysed by cob(I)alamin adenosyltransferase: CGQ24_00945.
  1-(5'-Phosphoribosyl)-5-amino-4-imidazolecarboxamide <=> 5-Amino-4-imidazolecarboxyamide. 1-(5'-Phosphoribosyl)-5-amino-4-imidazolecarboxamide + Diphosphate <=> 5-Amino-4-imidazolecarboxyamide + 5-Phospho-alpha-D-ribose 1-diphosphate (R04378, EC 2.4.2.7). Catalysed by adenine phosphoribosyltransferase: CGQ24_10680, CGQ24_13275.
  Inosine <=> Hypoxanthine. Inosine + H2O <=> Hypoxanthine + D-Ribose (R01770, EC 3.2.2.1, 3.2.2.2). Catalysed by purine nucleosidase: CGQ24_08380; inosine/uridine nucleosidase: rihB (CGQ24_16765).
  Hypoxanthine <=> Adenine. Adenine + H2O <=> Hypoxanthine + Ammonia (R01244, EC 3.5.4.2). Catalysed by adenine deaminase: CGQ24_03925.
  Hypoxanthine <=> Deoxyinosine. Deoxyinosine + Orthophosphate <=> Hypoxanthine + 2-Deoxy-D-ribose 1-phosphate (R02748, EC 2.4.2.1). Catalysed by purine-nucleoside phosphorylase: CGQ24_15015.
  IMP <=> Hypoxanthine. IMP + Diphosphate <=> Hypoxanthine + 5-Phospho-alpha-D-ribose 1-diphosphate (R01132, EC 2.4.2.8). Catalysed by hypoxanthine phosphoribosyltransferase: hpt.
  IMP <=> GMP. IMP + Ammonia + NADP+ <=> GMP + NADPH + H+ (R01134, EC 1.7.1.7). Catalysed by GMP reductase: CGQ24_03905.
  Dimethylallyl diphosphate <=> tRNA containing 6-isopentenyladenosine. Dimethylallyl diphosphate + tRNA adenine <=> Diphosphate + tRNA containing 6-isopentenyladenosine (R01122, EC 2.5.1.75). Catalysed by tRNA dimethylallyltransferase: CGQ24_13545.
  3-Methyl-2-oxobutanoic acid <=> L-Valine. L-Valine + Pyruvate <=> 3-Methyl-2-oxobutanoic acid + L-Alanine (R01215, EC 2.6.1.66). Catalysed by alanine-synthesizing transaminase: CGQ24_13195.
  3-Methyl-2-oxobutanoic acid <=> [Dihydrolipoyllysine-residue (2-methylpropanoyl)transferase] S-(2-methylpropanoyl)dihydrolipoyllysine. 3-Methyl-2-oxobutanoic acid + Enzyme N6-(lipoyl)lysine <=> [Dihydrolipoyllysine-residue (2-methylpropanoyl)transferase] S-(2-methylpropanoyl)dihydrolipoyllysine + CO2 (R01701, EC 1.2.4.4). Catalysed by 2-oxoisovalerate dehydrogenase E1 component subunit alpha: pdhA, CGQ24_06060, CGQ24_14345; 2-oxoisovalerate dehydrogenase E1 component subunit beta: CGQ24_03305, CGQ24_06065, CGQ24_14340.
  2-Oxobutanoate <=> 2-(alpha-Hydroxypropyl)thiamine diphosphate. 2-Oxobutanoate + Thiamin diphosphate <=> 2-(alpha-Hydroxypropyl)thiamine diphosphate + CO2 (R10996, EC 1.2.4.4). Catalysed by 2-oxoisovalerate dehydrogenase E1 component subunit alpha: pdhA, CGQ24_06060, CGQ24_14345; 2-oxoisovalerate dehydrogenase E1 component subunit beta: CGQ24_03305, CGQ24_06065, CGQ24_14340.
  2-(alpha-Hydroxypropyl)thiamine diphosphate <=> Enzyme N6-(S-propyldihydrolipoyl)lysine. 2-(alpha-Hydroxypropyl)thiamine diphosphate + Enzyme N6-(lipoyl)lysine <=> Enzyme N6-(S-propyldihydrolipoyl)lysine + Thiamin diphosphate (R10997, EC 1.2.4.4). Catalysed by 2-oxoisovalerate dehydrogenase E1 component subunit alpha: pdhA, CGQ24_06060, CGQ24_14345; 2-oxoisovalerate dehydrogenase E1 component subunit beta: CGQ24_03305, CGQ24_06065, CGQ24_14340.
  (S)-3-Methyl-2-oxopentanoic acid <=> [Dihydrolipoyllysine-residue (2-methylpropanoyl)transferase] S-(2-methylbutanoyl)dihydrolipoyllysine. (S)-3-Methyl-2-oxopentanoic acid + Enzyme N6-(lipoyl)lysine <=> [Dihydrolipoyllysine-residue (2-methylpropanoyl)transferase] S-(2-methylbutanoyl)dihydrolipoyllysine + CO2 (R04225, EC 1.2.4.4). Catalysed by 2-oxoisovalerate dehydrogenase E1 component subunit alpha: pdhA, CGQ24_06060, CGQ24_14345; 2-oxoisovalerate dehydrogenase E1 component subunit beta: CGQ24_03305, CGQ24_06065, CGQ24_14340.
  (S)-2-Methylbutanoyl-CoA <=> [Dihydrolipoyllysine-residue (2-methylpropanoyl)transferase] S-(2-methylbutanoyl)dihydrolipoyllysine. (S)-2-Methylbutanoyl-CoA + Enzyme N6-(dihydrolipoyl)lysine <=> CoA + [Dihydrolipoyllysine-residue (2-methylpropanoyl)transferase] S-(2-methylbutanoyl)dihydrolipoyllysine (R03174, EC 2.3.1.168). Catalysed by 2-oxoisovalerate dehydrogenase E2 component (dihydrolipoyl transacylase): CGQ24_03310, CGQ24_06070, CGQ24_14335.
  D-Fructose <=> D-Fructose 6-phosphate. ATP + D-Fructose <=> ADP + D-Fructose 6-phosphate (R00760, EC 2.7.1.4). Catalysed by fructokinase: CGQ24_00245, CGQ24_01840.
  D-Fructose 1-phosphate <=> Glycerone phosphate. D-Fructose 1-phosphate <=> Glycerone phosphate + D-Glyceraldehyde (R02568, EC 4.1.2.13). Catalysed by fructose-bisphosphate aldolase, class II: CGQ24_14595, CGQ24_18055.
  D-Fructose 1-phosphate <=> D-Fructose 1,6-bisphosphate. ATP + D-Fructose 1-phosphate <=> ADP + D-Fructose 1,6-bisphosphate (R13203, EC 2.7.1.56). Catalysed by 1-phosphofructokinase: CGQ24_00710.
  D-Fructose <=> D-Fructose 1-phosphate. Protein N(pi)-phospho-L-histidine + D-Fructose <=> Protein histidine + D-Fructose 1-phosphate (R03232, EC 2.7.1.202). Catalysed by fructose PTS system EIIA component: CGQ24_06905; fructose PTS system EIIBC or EIIC component: CGQ24_00705.
  alpha-D-Glucose <=> beta-D-Glucose (R01602, EC 5.1.3.3). Catalysed by aldose 1-epimerase: CGQ24_08705.
  beta-D-Glucose <=> beta-D-Glucose 6-phosphate. ATP + beta-D-Glucose <=> ADP + beta-D-Glucose 6-phosphate (R01600, EC 2.7.1.2). Catalysed by glucokinase: CGQ24_04385, CGQ24_14605, CGQ24_16535.
  beta-D-Glucose <=> beta-D-Glucose 6-phosphate. Polyphosphate + beta-D-Glucose <=> Polyphosphate + beta-D-Glucose 6-phosphate (R02187, EC 2.7.1.63). Catalysed by polyphosphate glucokinase: CGQ24_07875.
  CTP <=> CMP. CTP + H2O <=> CMP + Diphosphate (R00515, EC 3.6.1.-). Catalysed by nucleoside triphosphate pyrophosphatase: CGQ24_14975.
  CMP <=> Cytidine. CMP + H2O <=> Cytidine + Orthophosphate (R00511, EC 3.1.3.5). Catalysed by 5'-nucleotidase: CGQ24_18080.
  Cytidine <=> Uridine. Cytidine + H2O <=> Uridine + Ammonia (R01878, EC 3.5.4.5). Catalysed by cytidine deaminase: CGQ24_04835, CGQ24_15465.
  Uridine <=> Uracil. Uridine + H2O <=> Uracil + D-Ribose (R01080, EC 3.2.2.3). Catalysed by inosine/uridine nucleosidase: rihB.
  Uracil <=> Cytosine. Cytosine + H2O <=> Uracil + Ammonia (R00974, EC 3.5.4.1). Catalysed by cytosine/creatinine deaminase: CGQ24_16390.
  CDP <=> CMP. ATP + CMP <=> ADP + CDP (R00512, EC 2.7.4.25). Catalysed by CMP/dCMP kinase: cmk (CGQ24_07215).
  dCTP <=> dUTP. dCTP + H2O <=> dUTP + Ammonia (R02325, EC 3.5.4.13). Catalysed by dCTP deaminase: CGQ24_05285.
  dUDP <=> dUMP. ATP + dUMP <=> ADP + dUDP (R02098, EC 2.7.4.9). Catalysed by dTMP kinase: CGQ24_16975, CGQ24_17635.
  Cadaverine <=> 5-Aminopentanal. Cadaverine + H2O + Oxygen <=> 5-Aminopentanal + Ammonia + Hydrogen peroxide (R06740, EC 1.4.3.21). Catalysed by primary-amine oxidase: CGQ24_02555, CGQ24_05005.
  D-Serine <=> Pyruvate. D-Serine <=> Pyruvate + Ammonia (R00221, EC 4.3.1.18). Catalysed by D-serine dehydratase: CGQ24_01635.
  L-Serine <=> Dehydroalanine. L-Serine <=> Dehydroalanine + H2O (R00590, EC 4.3.1.17). Catalysed by L-serine dehydratase: CGQ24_04945.
  L-Serine <=> L-Cysteine. L-Serine + Hydrogen sulfide <=> L-Cysteine + H2O (R00891, EC 4.2.1.22). Catalysed by cystathionine beta-synthase: CGQ24_06295.
  L-Serine <=> 5,10-Methylenetetrahydromethanopterin. L-Serine + 5,6,7,8-Tetrahydromethanopterin <=> 5,10-Methylenetetrahydromethanopterin + Glycine + H2O (R09099, EC 2.1.2.1). Catalysed by glycine hydroxymethyltransferase: CGQ24_04940, CGQ24_15655, CGQ24_16445.
  D-Glycerate <=> 2-Hydroxy-3-oxopropanoate. D-Glycerate + NAD+ <=> 2-Hydroxy-3-oxopropanoate + NADH + H+ (R01745, EC 1.1.1.60). Catalysed by 2-hydroxy-3-oxopropionate reductase: CGQ24_01035.
  D-Glycerate <=> 2-Hydroxy-3-oxopropanoate. D-Glycerate + NADP+ <=> 2-Hydroxy-3-oxopropanoate + NADPH + H+ (R01747, EC 1.1.1.60). Catalysed by 2-hydroxy-3-oxopropionate reductase: CGQ24_01035.
  Chitin <=> N-Acetyl-D-glucosamine. Chitin + H2O <=> N-Acetyl-D-glucosamine + Chitin (R01206, EC 3.2.1.14). Catalysed by chitinase: CGQ24_04495.
  Chitin <=> Chitobiose. Chitin + H2O <=> Chitobiose + Chitin (R02334, EC 3.2.1.14). Catalysed by chitinase: CGQ24_04495.
  Chitobiose <=> N-Acetyl-D-glucosamine. Chitobiose + H2O <=> 2 N-Acetyl-D-glucosamine (R00022, EC 3.2.1.52). Catalysed by beta-N-acetylhexosaminidase: CGQ24_02775, CGQ24_17415.
  Uroporphyrinogen I <=> Coproporphyrinogen I. Uroporphyrinogen I <=> Coproporphyrinogen I + 4 CO2 (R04972, EC 4.1.1.37). Catalysed by uroporphyrinogen decarboxylase: CGQ24_12900.
  Heme <=> Heme O. Heme + H2O + trans,trans-Farnesyl diphosphate <=> Heme O + Diphosphate (R07411, EC 2.5.1.141). Catalysed by heme o synthase: CGQ24_06975.
  Heme O <=> Heme A. Heme O + H2O + 2 Acceptor <=> Heme A + 2 Reduced acceptor (R07412, EC 1.17.99.9). Catalysed by heme a synthase: CGQ24_06980.
  Hydroxyproline <=> L-1-Pyrroline-3-hydroxy-5-carboxylate. Hydroxyproline + NAD+ <=> L-1-Pyrroline-3-hydroxy-5-carboxylate + NADH + H+ (R03291, EC 1.5.1.2). Catalysed by pyrroline-5-carboxylate reductase: CGQ24_05660.
  Hydroxyproline <=> L-1-Pyrroline-3-hydroxy-5-carboxylate. Hydroxyproline + NADP+ <=> L-1-Pyrroline-3-hydroxy-5-carboxylate + NADPH + H+ (R03293, EC 1.5.1.2). Catalysed by pyrroline-5-carboxylate reductase: CGQ24_05660.
  alpha-D-Ribose 1-phosphate <=> D-Ribose 5-phosphate (R01057, EC 5.4.2.2). Catalysed by phosphoglucomutase: CGQ24_00180.
  UMP <=> UTP. UTP + H2O <=> UMP + Diphosphate (R00662, EC 3.6.1.-). Catalysed by nucleoside triphosphate pyrophosphatase: CGQ24_14975.
  UMP <=> Uridine. UMP + H2O <=> Uridine + Orthophosphate (R00963, EC 3.1.3.5). Catalysed by 5'-nucleotidase: CGQ24_18080.
  UMP <=> Uracil. UMP + Diphosphate <=> Uracil + 5-Phospho-alpha-D-ribose 1-diphosphate (R00966, EC 2.4.2.9). Catalysed by uracil phosphoribosyltransferase: CGQ24_17230; pyrimidine operon attenuation protein / uracil phosphoribosyltransferase: CGQ24_09760.
  Thiamin diphosphate <=> Thiamin monophosphate. Thiamin diphosphate + H2O <=> Thiamin monophosphate + Orthophosphate (R00615, EC 3.6.1.-). Catalysed by ribosome biogenesis GTPase / thiamine phosphate phosphatase: rsgA.
  Thiamin diphosphate <=> Thiamin triphosphate. Thiamin diphosphate + ADP <=> Thiamin triphosphate + AMP (R11319, EC 2.7.4.3). Catalysed by adenylate kinase: CGQ24_06710.
  Inositol 1-phosphate <=> myo-Inositol. Inositol 1-phosphate + H2O <=> myo-Inositol + Orthophosphate (R01185, EC 3.1.3.25). Catalysed by myo-inositol-1(or 4)-monophosphatase: CGQ24_14860, CGQ24_16350.
  Menaquinone <=> Menaquinol. Menaquinone + H+ + NADH <=> Menaquinol + NAD+ (R02964, EC 1.6.5.2). Catalysed by NAD(P)H dehydrogenase (quinone): CGQ24_01425, CGQ24_04395.
  4-Hydroxybenzoate <=> 4-Hydroxybenzaldehyde. 4-Hydroxybenzaldehyde + NAD+ + H2O <=> 4-Hydroxybenzoate + NADH + H+ (R01293, EC 1.2.1.28). Catalysed by benzaldehyde dehydrogenase (NAD): CGQ24_17590.
  4-Hydroxybenzoate <=> 3,4-Dihydroxybenzoate. 4-Hydroxybenzoate + Oxygen + NADPH + H+ <=> 3,4-Dihydroxybenzoate + NADP+ + H2O (R01298, EC 1.14.13.2). Catalysed by p-hydroxybenzoate 3-monooxygenase: CGQ24_01455.
  2-Polyprenyl-6-methoxy-1,4-benzoquinone <=> 2-Polyprenyl-3-methyl-6-methoxy-1,4-benzoquinone. 2-Polyprenyl-6-methoxy-1,4-benzoquinone + S-Adenosyl-L-methionine <=> 2-Polyprenyl-3-methyl-6-methoxy-1,4-benzoquinone + S-Adenosyl-L-homocysteine (R08774). Catalysed by demethylmenaquinone methyltransferase / 2-methoxy-6-polyprenyl-1,4-benzoquinol methylase: CGQ24_06170.
  Links Ubiquinol and Ubiquinone. 2 Ubiquinol + Oxygen + 4 H+ <=> 2 Ubiquinone + 2 H2O + 4 H+ (R11325, EC 7.1.1.7). Catalysed by cytochrome bd ubiquinol oxidase subunit I: CGQ24_08005; cytochrome bd ubiquinol oxidase subunit II: cydB (CGQ24_08010).
  meso-2,6-Diaminoheptanedioate <=> UDP-N-acetylmuramoyl-L-alanyl-gamma-D-glutamyl-meso-2,6-diaminopimelate. ATP + UDP-N-acetylmuramoyl-L-alanyl-D-glutamate + meso-2,6-Diaminoheptanedioate <=> ADP + Orthophosphate + UDP-N-acetylmuramoyl-L-alanyl-gamma-D-glutamyl-meso-2,6-diaminopimelate (R02788, EC 6.3.2.13). Catalysed by UDP-N-acetylmuramoyl-L-alanyl-D-glutamate--2,6-diaminopimelate ligase: CGQ24_07780.
  UDP-N-acetylmuramoyl-L-alanyl-gamma-D-glutamyl-meso-2,6-diaminopimelate <=> UDP-N-acetylmuramoyl-L-alanyl-D-glutamyl-6-carboxy-L-lysyl-D-alanyl-D-alanine. ATP + UDP-N-acetylmuramoyl-L-alanyl-gamma-D-glutamyl-meso-2,6-diaminopimelate + D-Alanyl-D-alanine <=> ADP + Orthophosphate + UDP-N-acetylmuramoyl-L-alanyl-D-glutamyl-6-carboxy-L-lysyl-D-alanyl-D-alanine (R04617, EC 6.3.2.10). Catalysed by UDP-N-acetylmuramoyl-tripeptide--D-alanyl-D-alanine ligase: CGQ24_07785.
  UDP-N-acetylmuramoyl-L-alanyl-D-glutamyl-6-carboxy-L-lysyl-D-alanyl-D-alanine <=> Undecaprenyl-diphospho-N-acetylmuramoyl-L-alanyl-D-glutamyl-meso-2,6-diaminopimeloyl-D-alanyl-D-alanine. UDP-N-acetylmuramoyl-L-alanyl-D-glutamyl-6-carboxy-L-lysyl-D-alanyl-D-alanine + di-trans,poly-cis-Undecaprenyl phosphate <=> UMP + Undecaprenyl-diphospho-N-acetylmuramoyl-L-alanyl-D-glutamyl-meso-2,6-diaminopimeloyl-D-alanyl-D-alanine (R05630, EC 2.7.8.13). Catalysed by phospho-N-acetylmuramoyl-pentapeptide-transferase: CGQ24_07790.
  Undecaprenyl-diphospho-N-acetylmuramoyl-L-alanyl-D-glutamyl-meso-2,6-diaminopimeloyl-D-alanyl-D-alanine <=> Undecaprenyl-diphospho-N-acetylmuramoyl-(N-acetylglucosamine)-L-alanyl-D-glutamyl-meso-2,6-diaminopimeloyl-D-alanyl-D-alanine. Undecaprenyl-diphospho-N-acetylmuramoyl-L-alanyl-D-glutamyl-meso-2,6-diaminopimeloyl-D-alanyl-D-alanine + UDP-N-acetyl-alpha-D-glucosamine <=> Undecaprenyl-diphospho-N-acetylmuramoyl-(N-acetylglucosamine)-L-alanyl-D-glutamyl-meso-2,6-diaminopimeloyl-D-alanyl-D-alanine + UDP (R05032, EC 2.4.1.227). Catalysed by UDP-N-acetylglucosamine--N-acetylmuramyl-(pentapeptide) pyrophosphoryl-undecaprenol N-acetylglucosamine transferase: murG (CGQ24_07805).
  Sucrose <=> D-Glucose + D-Fructose. Sucrose + H2O <=> D-Fructose + D-Glucose (R00801, EC 3.2.1.20). Catalysed by alpha-glucosidase: CGQ24_09035, CGQ24_16825, CGQ24_16845, CGQ24_16855.
  D-Glucose <=> Sucrose. D-Glucose + Levan <=> Sucrose + Levan (R05140, EC 2.4.1.10). Catalysed by levansucrase: CGQ24_14225.
  UDP-glucose <=> alpha,alpha'-Trehalose 6-phosphate. UDP-glucose + alpha-D-Glucose 6-phosphate <=> UDP + alpha,alpha'-Trehalose 6-phosphate (R02737, EC 2.4.1.15). Catalysed by trehalose 6-phosphate synthase: CGQ24_16800.
  alpha,alpha'-Trehalose 6-phosphate <=> alpha,alpha-Trehalose. alpha,alpha'-Trehalose 6-phosphate + H2O <=> alpha,alpha-Trehalose + Orthophosphate (R02778, EC 3.1.3.12). Catalysed by trehalose 6-phosphate phosphatase: otsB (CGQ24_16805).
  Cellobiose <=> D-Glucose. Cellobiose + H2O <=> 2 D-Glucose (R00306, EC 3.2.1.21). Catalysed by beta-glucosidase: CGQ24_05375, CGQ24_17150.
  Cellodextrin <=> Cellobiose. Cellodextrin + (n-2) H2O <=> (n-2) D-Glucose + Cellobiose (R02887, EC 3.2.1.21). Catalysed by beta-glucosidase: CGQ24_05375, CGQ24_17150.
  beta-D-Glucoside <=> D-Glucose. beta-D-Glucoside + H2O <=> D-Glucose + ROH (R03527, EC 3.2.1.21). Catalysed by beta-glucosidase: CGQ24_05375, CGQ24_17150.
  D-Glucuronolactone <=> D-Glucarate. D-Glucuronolactone + NAD+ + 2 H2O <=> D-Glucarate + NADH + H+ (R02957, EC 1.2.1.3). Catalysed by aldehyde dehydrogenase (NAD+): CGQ24_00185, CGQ24_02300, CGQ24_09900.
  D-Glucarate <=> 5-Dehydro-4-deoxy-D-glucarate. D-Glucarate <=> 5-Dehydro-4-deoxy-D-glucarate + H2O (R02752, EC 4.2.1.40). Catalysed by glucarate dehydratase: CGQ24_02375, gudD (CGQ24_02475).
  5-Dehydro-4-deoxy-D-glucarate <=> 2,5-Dioxopentanoate. 5-Dehydro-4-deoxy-D-glucarate <=> 2,5-Dioxopentanoate + H2O + CO2 (R02279, EC 4.2.1.41). Catalysed by 5-dehydro-4-deoxyglucarate dehydratase: kdgD (CGQ24_02485).
  2,5-Dioxopentanoate <=> 2-Oxoglutarate. 2,5-Dioxopentanoate + NAD+ + H2O <=> 2-Oxoglutarate + NADH + H+ (R11768, EC 1.2.1.-). Catalysed by alpha-ketoglutaric semialdehyde dehydrogenase: CGQ24_16310.
  D-Glucarate <=> 2-Dehydro-3-deoxy-D-glucarate. D-Glucarate <=> 2-Dehydro-3-deoxy-D-glucarate + H2O (R08056, EC 4.2.1.40). Catalysed by glucarate dehydratase: CGQ24_02375, gudD.
  L-Xylulose <=> L-Xylulose 1-phosphate. ATP + L-Xylulose <=> ADP + L-Xylulose 1-phosphate (R01902, EC 2.7.1.5). Catalysed by rhamnulokinase: CGQ24_01080.
  L-Arabinose <=> L-Ribulose (R01761, EC 5.3.1.4). Catalysed by L-arabinose isomerase: CGQ24_00895.
  O-Succinyl-L-homoserine <=> 2-Oxobutanoate. O-Succinyl-L-homoserine + H2O <=> 2-Oxobutanoate + Succinate + Ammonia (R00999, EC 2.5.1.48). Catalysed by cystathionine gamma-synthase: CGQ24_06300, CGQ24_15695, CGQ24_16970.
  O-Succinyl-L-homoserine <=> L-Homocysteine. O-Succinyl-L-homoserine + Hydrogen sulfide <=> L-Homocysteine + Succinate (R01288, EC 2.5.1.48). Catalysed by cystathionine gamma-synthase: CGQ24_06300, CGQ24_15695, CGQ24_16970.
  Toluate <=> cis-1,2-Dihydroxy-4-methylcyclohexa-3,5-diene-1-carboxylate. Toluate + Oxygen + NADPH + H+ <=> cis-1,2-Dihydroxy-4-methylcyclohexa-3,5-diene-1-carboxylate + NADP+ (R05291, EC 1.14.12.-). Catalysed by benzoate/toluate 1,2-dioxygenase subunit alpha: benA; benzoate/toluate 1,2-dioxygenase subunit beta: benB; benzoate/toluate 1,2-dioxygenase reductase component: CGQ24_03385.
  cis-1,2-Dihydroxy-4-methylcyclohexa-3,5-diene-1-carboxylate <=> 4-Methylcatechol. cis-1,2-Dihydroxy-4-methylcyclohexa-3,5-diene-1-carboxylate + NADP+ <=> 4-Methylcatechol + CO2 + NADPH + H+ (R05293, EC 1.3.1.67). Catalysed by dihydroxycyclohexadiene carboxylate dehydrogenase: benD.
  Indole-3-acetaldehyde <=> Indole-3-acetate. Indole-3-acetaldehyde + NAD+ + H2O <=> Indole-3-acetate + NADH + H+ (R02678, EC 1.2.1.3). Catalysed by aldehyde dehydrogenase (NAD+): CGQ24_00185, CGQ24_02300, CGQ24_09900.
  (Indol-3-yl)acetamide <=> Indole-3-acetate. (Indol-3-yl)acetamide + H2O <=> Indole-3-acetate + Ammonia (R03096, EC 3.5.1.4). Catalysed by amidase: CGQ24_00140, CGQ24_08625.
  Phenylacetyl-CoA <=> Phenylacetic acid. Phenylacetyl-CoA + H2O <=> Phenylacetic acid + CoA (R09840, EC 3.1.2.-). Catalysed by acyl-CoA thioesterase: paaD (CGQ24_05920).
  3-Oxoadipyl-CoA <=> 3-Oxoadipate. Succinyl-CoA + 3-Oxoadipate <=> Succinate + 3-Oxoadipyl-CoA (R02990, EC 2.8.3.6). Catalysed by 3-oxoadipate CoA-transferase, alpha subunit: CGQ24_01605; 3-oxoadipate CoA-transferase, beta subunit: CGQ24_01610.
  3-Oxoadipate <=> 2-Maleylacetate. 3-Oxoadipate + NAD+ <=> 2-Maleylacetate + NADH + H+ (R02988, EC 1.3.1.32). Catalysed by maleylacetate reductase: CGQ24_02145, CGQ24_03225.
  3-Oxoadipate <=> 2-Maleylacetate. 3-Oxoadipate + NADP+ <=> 2-Maleylacetate + NADPH + H+ (R02989, EC 1.3.1.32). Catalysed by maleylacetate reductase: CGQ24_02145, CGQ24_03225.
  L-Formylkynurenine <=> Formylanthranilate. L-Formylkynurenine + H2O <=> Formylanthranilate + L-Alanine (R03936, EC 3.7.1.3). Catalysed by kynureninase: kynU.
  Anthranilate <=> L-Kynurenine. L-Kynurenine + H2O <=> Anthranilate + L-Alanine (R00987, EC 3.7.1.3). Catalysed by kynureninase: kynU.
  Anthranilate <=> 3-Hydroxyanthranilate. Anthranilate + FADH2 + Oxygen <=> 3-Hydroxyanthranilate + FAD + H2O (R09517, EC 1.14.14.8). Catalysed by anthranilate 3-monooxygenase (FAD) / 4-hydroxyphenylacetate 3-monooxygenase: CGQ24_03165.
  3-Hydroxyanthranilate <=> Cinnavalininate. 2 3-Hydroxyanthranilate + 4 Oxygen <=> Cinnavalininate + 2 Superoxide + 2 Hydrogen peroxide + 2 H+ (R02670, EC 1.11.1.21, 1.11.1.6). Catalysed by catalase: CGQ24_06235; catalase-peroxidase: katG.
  Nicotinate D-ribonucleotide <=> Nicotinate. Nicotinate D-ribonucleotide + Diphosphate + ADP + Orthophosphate <=> Nicotinate + 5-Phospho-alpha-D-ribose 1-diphosphate + ATP + H2O + H+ (R01724, EC 6.3.4.21). Catalysed by nicotinate phosphoribosyltransferase: CGQ24_12420.
  Nicotinate <=> Nicotinamide. Nicotinamide + H2O <=> Nicotinate + Ammonia (R01268, EC 3.5.1.19). Catalysed by nicotinamidase/pyrazinamidase: CGQ24_12425.
  Nicotinate D-ribonucleotide <=> Deamino-NAD+. Deamino-NAD+ + H2O <=> AMP + Nicotinate D-ribonucleotide (R03004, EC 3.6.1.22). Catalysed by NAD+ diphosphatase: CGQ24_12795.
  Nicotinate D-ribonucleotide <=> Nicotinate D-ribonucleoside. Nicotinate D-ribonucleotide + H2O <=> Nicotinate D-ribonucleoside + Orthophosphate (R03346, EC 3.1.3.5). Catalysed by 5'-nucleotidase: CGQ24_18080.
  Nicotinate D-ribonucleoside <=> Nicotinate. Nicotinate D-ribonucleoside + Orthophosphate <=> Nicotinate + alpha-D-Ribose 1-phosphate + H+ (R02295, EC 2.4.2.1). Catalysed by purine-nucleoside phosphorylase: CGQ24_15015.
  NAD+ <=> NADP+. ATP + NAD+ <=> ADP + NADP+ (R00104, EC 2.7.1.23). Catalysed by NAD+ kinase: CGQ24_07085.
  dGDP <=> dGTP. dGTP + Pyruvate <=> dGDP + Phosphoenolpyruvate (R01858, EC 2.7.1.40). Catalysed by pyruvate kinase: pyk.
  dGDP <=> dGMP. ATP + dGMP <=> ADP + dGDP (R02090, EC 2.7.4.8). Catalysed by guanylate kinase: CGQ24_09800.
  dCDP <=> dCMP. ATP + dCMP <=> ADP + dCDP (R01665, EC 2.7.4.25). Catalysed by CMP/dCMP kinase: cmk.
  Links Enzyme N6-(lipoyl)lysine + 4-Methyl-2-oxopentanoate and [Dihydrolipoyllysine-residue (2-methylpropanoyl)transferase] S-(3-methylbutanoyl)dihydrolipoyllysine. 4-Methyl-2-oxopentanoate + Enzyme N6-(lipoyl)lysine <=> [Dihydrolipoyllysine-residue (2-methylpropanoyl)transferase] S-(3-methylbutanoyl)dihydrolipoyllysine + CO2 (R01702, EC 1.2.4.4). Catalysed by 2-oxoisovalerate dehydrogenase E1 component subunit alpha: pdhA, CGQ24_06060, CGQ24_14345; 2-oxoisovalerate dehydrogenase E1 component subunit beta: CGQ24_03305, CGQ24_06065, CGQ24_14340.
  L-Alanine <=> D-Alanine (R00401, EC 5.1.1.1). Catalysed by alanine racemase: alr (CGQ24_06810).
  (1R,6S)-1,6-Dihydroxycyclohexa-2,4-diene-1-carboxylate <=> Benzoate. Benzoate + NADPH + H+ + Oxygen <=> (1R,6S)-1,6-Dihydroxycyclohexa-2,4-diene-1-carboxylate + NADP+ (R05622, EC 1.14.12.10). Catalysed by benzoate/toluate 1,2-dioxygenase subunit alpha: benA; benzoate/toluate 1,2-dioxygenase subunit beta: benB; benzoate/toluate 1,2-dioxygenase reductase component: CGQ24_03385.
  2,3-Dihydroxytoluene <=> 2-Hydroxy-6-keto-2,4-heptadienoate. 2,3-Dihydroxytoluene + Oxygen <=> 2-Hydroxy-6-keto-2,4-heptadienoate (R04089, EC 1.13.11.2). Catalysed by catechol 2,3-dioxygenase: CGQ24_02725, CGQ24_11530.
  4-Guanidinobutanamide <=> 4-Guanidinobutanoate. 4-Guanidinobutanamide + H2O <=> 4-Guanidinobutanoate + Ammonia (R03180, EC 3.5.1.4). Catalysed by amidase: CGQ24_00140, CGQ24_08625.
  Indole <=> L-Tryptophan. L-Serine + Indole <=> L-Tryptophan + H2O (R00674, EC 4.2.1.20). Catalysed by tryptophan synthase alpha chain: CGQ24_08665; tryptophan synthase beta chain: trpB.
  3-Dehydroshikimate <=> Shikimate. Shikimate + NAD+ <=> 3-Dehydroshikimate + NADH + H+ (R06847, EC 1.1.1.24). Catalysed by quinate/shikimate dehydrogenase (NAD+): CGQ24_02760.
  Pyridoxamine phosphate <=> Pyridoxamine. ATP + Pyridoxamine <=> ADP + Pyridoxamine phosphate (R02493, EC 2.7.1.35). Catalysed by pyridoxine kinase: thiD.
  D-Gluconic acid <=> 6-Phospho-D-gluconate. ATP + D-Gluconic acid <=> ADP + 6-Phospho-D-gluconate (R01737, EC 2.7.1.12). Catalysed by gluconokinase: CGQ24_11220, CGQ24_13650.
  O-Phospho-L-serine <=> L-Cysteine. O-Phospho-L-serine + Hydrogen sulfide <=> L-Cysteine + Orthophosphate (R07274, EC 2.5.1.47). Catalysed by cysteine synthase: cysK.
  Thymine <=> Thymidine. Thymidine + Orthophosphate <=> Thymine + 2-Deoxy-D-ribose 1-phosphate (R01570, EC 2.4.2.4). Catalysed by thymidine phosphorylase: CGQ24_15460.
  Thymidine <=> dTMP. ATP + Thymidine <=> ADP + dTMP (R01567, EC 2.7.1.21). Catalysed by thymidine kinase: CGQ24_18025.
  dTTP <=> dTMP. dTTP + H2O <=> dTMP + Diphosphate (R11323, EC 3.6.1.-). Catalysed by nucleoside triphosphate pyrophosphatase: CGQ24_14975.
  Thymidine <=> dTMP. dTMP + H2O <=> Thymidine + Orthophosphate (R01569, EC 3.1.3.5). Catalysed by 5'-nucleotidase: CGQ24_18080.
  7,8-Diaminononanoate <=> 8-Amino-7-(carboxyamino)nonanoate. 7,8-Diaminononanoate + CO2 <=> 8-Amino-7-(carboxyamino)nonanoate (R12933, EC 6.3.3.3). Catalysed by dethiobiotin synthetase: bioD.
  3-Oxopimeloyl-CoA <=> Glutaryl-CoA. 3-Oxopimeloyl-CoA + CoA <=> Glutaryl-CoA + Acetyl-CoA (R05586, EC 2.3.1.16). Catalysed by acetyl-CoA acyltransferase: CGQ24_08420, CGQ24_10225.
  Biotin <=> Biotinyl-5'-AMP. ATP + Biotin <=> Diphosphate + Biotinyl-5'-AMP (R01074, EC 6.3.4.15). Catalysed by BirA family transcriptional regulator, biotin operon repressor / biotin---[acetyl-CoA-carboxylase] ligase: CGQ24_14885.
  Biotinyl-5'-AMP <=> Holo-[carboxylase]. Biotinyl-5'-AMP + Apo-[carboxylase] <=> AMP + Holo-[carboxylase] (R05145, EC 6.3.4.15). Catalysed by BirA family transcriptional regulator, biotin operon repressor / biotin---[acetyl-CoA-carboxylase] ligase: CGQ24_14885.
  (S)-Allantoin <=> (R)(-)-Allantoin (R03925, EC 5.1.99.3). Catalysed by allantoin racemase: CGQ24_01020.
  (S)-Ureidoglycine <=> (S)-Ureidoglycolate. (S)-Ureidoglycine + H2O <=> (S)-Ureidoglycolate + Ammonia (R05554, EC 3.5.3.26). Catalysed by (S)-ureidoglycine aminohydrolase: CGQ24_01005.
  Urea <=> HCO3-. Urea + 2 H2O <=> HCO3- + 2 Ammonia (R13420, EC 3.5.1.5). Catalysed by urease subunit alpha: ureC (CGQ24_18205); urease subunit beta: CGQ24_18210; urease subunit gamma: CGQ24_18215.
  HCO3- <=> CO2. HCO3- + H+ <=> CO2 + H2O (R10092, EC 4.2.1.1). Catalysed by carbonic anhydrase: CGQ24_03830, CGQ24_15310.
  Maltose <=> D-Glucose. Maltose + H2O <=> 2 D-Glucose (R00028, EC 3.2.1.20). Catalysed by alpha-glucosidase: CGQ24_09035, CGQ24_16825, CGQ24_16845, CGQ24_16855.
  4a-Hydroxytetrahydrobiopterin <=> Dihydrobiopterin. 4a-Hydroxytetrahydrobiopterin <=> Dihydrobiopterin + H2O (R04734, EC 4.2.1.96). Catalysed by 4a-hydroxytetrahydrobiopterin dehydratase: CGQ24_00620.
  Tetrahydrobiopterin <=> 7,8-Dihydrobiopterin. Tetrahydrobiopterin + NADP+ <=> 7,8-Dihydrobiopterin + NADPH + H+ (R11765, EC 1.5.1.3). Catalysed by dihydrofolate reductase: CGQ24_06405.
  Naringenin <=> Naringenin 7-O-beta-D-glucoside. Naringenin 7-O-beta-D-glucoside + H2O <=> Naringenin + beta-D-Glucose (R13081, EC 3.2.1.21). Catalysed by beta-glucosidase: CGQ24_05375, CGQ24_17150.
  Tyramine <=> 4-Hydroxyphenylacetaldehyde. Tyramine + H2O + Oxygen <=> 4-Hydroxyphenylacetaldehyde + Ammonia + Hydrogen peroxide (R02382, EC 1.4.3.21). Catalysed by primary-amine oxidase: CGQ24_02555, CGQ24_05005.
  1,3-Diaminopropane <=> 3-Aminopropanal. 1,3-Diaminopropane + Oxygen + H2O <=> 3-Aminopropanal + Ammonia + Hydrogen peroxide (R03139, EC 1.4.3.21). Catalysed by primary-amine oxidase: CGQ24_02555, CGQ24_05005.
  (S)-4-Hydroxymandelonitrile <=> Dhurrin. Dhurrin + H2O <=> (S)-4-Hydroxymandelonitrile + beta-D-Glucose (R10035, EC 3.2.1.21). Catalysed by beta-glucosidase: CGQ24_05375, CGQ24_17150.
  Galactosylceramide <=> GM4. Galactosylceramide + N-Acetylneuraminate <=> GM4 + H2O (R04018, EC 3.2.1.18). Catalysed by sialidase-1: CGQ24_17515.
  Reduced FMN <=> FMN. Reduced FMN + NADP+ <=> FMN + NADPH + H+ (R05706, EC 1.5.1.38). Catalysed by FMN reductase: CGQ24_15900.
  2-Hydroxyhepta-2,4-dienedioate <=> 2,4-Dihydroxyhept-2-enedioate. 2-Hydroxyhepta-2,4-dienedioate + H2O <=> 2,4-Dihydroxyhept-2-enedioate (R06897, EC 4.2.1.-). Catalysed by 2-oxo-hept-3-ene-1,7-dioate hydratase: hpaH (CGQ24_15880).
  2-Oxohept-3-enedioate <=> 2,4-Dihydroxyhept-2-enedioate. 2-Oxohept-3-enedioate + H2O <=> 2,4-Dihydroxyhept-2-enedioate (R04132, EC 4.2.1.-). Catalysed by 2-oxo-hept-3-ene-1,7-dioate hydratase: hpaH.
  Formaldehyde <=> Formate. Formaldehyde + NAD+ + H2O <=> Formate + NADH + H+ (R00604, EC 1.2.1.46). Catalysed by glutathione-independent formaldehyde dehydrogenase: fdhA (CGQ24_17760).
  Dopamine <=> 3,4-Dihydroxyphenylacetaldehyde. Dopamine + H2O + Oxygen <=> 3,4-Dihydroxyphenylacetaldehyde + Ammonia + Hydrogen peroxide (R04300, EC 1.4.3.21). Catalysed by primary-amine oxidase: CGQ24_02555, CGQ24_05005.
  5-Oxoproline <=> L-Glutamate. ATP + 5-Oxoproline + 2 H2O <=> ADP + Orthophosphate + L-Glutamate (R00251, EC 3.5.2.9). Catalysed by 5-oxoprolinase (ATP-hydrolysing) subunit A: CGQ24_04060.
  Propanoate <=> Propanoyl-CoA. ATP + Propanoate + CoA <=> AMP + Diphosphate + Propanoyl-CoA (R00925, EC 6.2.1.1, 6.2.1.17). Catalysed by acetyl-CoA synthetase: acs, CGQ24_18245; propionyl-CoA synthetase: prpE (CGQ24_07170).
  D-Tagatose 6-phosphate <=> D-Tagatose 1,6-bisphosphate. D-Tagatose 6-phosphate + ATP <=> D-Tagatose 1,6-bisphosphate + ADP (R03236, EC 2.7.1.11). Catalysed by ATP-dependent phosphofructokinase / diphosphate-dependent phosphofructokinase: CGQ24_06470.
  myo-Inositol 4-phosphate <=> myo-Inositol. myo-Inositol 4-phosphate + H2O <=> myo-Inositol + Orthophosphate (R01186, EC 3.1.3.25). Catalysed by myo-inositol-1(or 4)-monophosphatase: CGQ24_14860, CGQ24_16350.
  Agmatine <=> N-Carbamoylputrescine. Agmatine + H2O <=> N-Carbamoylputrescine + Ammonia (R01416, EC 3.5.3.12). Catalysed by agmatine deiminase: CGQ24_08615.
  Putrescine <=> 4-Aminobutyraldehyde. Putrescine + Oxygen + H2O <=> 4-Aminobutyraldehyde + Ammonia + Hydrogen peroxide (R01151, EC 1.4.3.10). Catalysed by putrescine oxidase: CGQ24_04095.
  4-Aminobutyraldehyde <=> 4-Aminobutanoate. 4-Aminobutyraldehyde + NADP+ + H2O <=> 4-Aminobutanoate + NADPH + H+ (R01986, EC 1.2.1.3). Catalysed by aldehyde dehydrogenase (NAD+): CGQ24_00185, CGQ24_02300, CGQ24_09900.

Name of this pathway: Metabolic pathways - Arthrobacter sp. 7749
KEGG pathway artq01100
